Peptide metabolism in Stenotrophomonas maltophilia D457
Subsystem of AGORA 1.03 Stenotrophomonas maltophilia D457, a genome-scale metabolic model of Stenotrophomonas maltophilia D457. It holds 18 reactions and 5 genes.

1. Hydrolysis of L-alanyl-L-aspartate
   L-alanyl-L-aspartate + H2O <=> L-alanine + L-aspartate(1-)  (cytosol)
   Genes: (g.25005.CDS.1442 or g.25005.CDS.1605) or g.25005.CDS.110 or g.25005.CDS.539 or g.25005.CDS.392 or g.25005.CDS.539

2. Hydrolysis of L-alanyl-L-glutamine
   L-alanyl-L-glutamine + H2O <=> L-alanine + L-glutamine  (cytosol)
   Genes: (g.25005.CDS.1442 or g.25005.CDS.1605) or g.25005.CDS.110 or g.25005.CDS.539 or g.25005.CDS.392 or g.25005.CDS.539

3. Hydrolysis of L-alanyl-L-glutamate
   L-alanyl-L-glutamate + H2O <=> L-alanine + L-glutamate(1-)  (cytosol)
   Genes: (g.25005.CDS.1442 or g.25005.CDS.1605) or g.25005.CDS.110 or g.25005.CDS.539 or g.25005.CDS.392 or g.25005.CDS.539

4. Hydrolysis of L-alanylglycine
   L-alanylglycine + H2O <=> L-alanine + Glycine  (cytosol)
   Genes: (g.25005.CDS.1605 or g.25005.CDS.1442) or g.25005.CDS.110 or g.25005.CDS.539 or g.25005.CDS.392 or g.25005.CDS.539

5. Hydrolysis of L-alanyl-L-histidine
   L-alanyl-L-histidine + H2O <=> L-alanine + L-histidine  (cytosol)
   Genes: (g.25005.CDS.1442 or g.25005.CDS.1605) or g.25005.CDS.110 or g.25005.CDS.539 or g.25005.CDS.392 or g.25005.CDS.539

6. Hydrolysis of L-alanyl-L-leucine
   L-alanyl-L-leucine + H2O <=> L-alanine + L-leucine  (cytosol)
   Genes: (g.25005.CDS.1605 or g.25005.CDS.1442) or g.25005.CDS.110 or g.25005.CDS.539 or g.25005.CDS.392 or g.25005.CDS.539

7. Hydrolysis of L-alanyl-L-threonine
   L-alanyl-L-threonine + H2O <=> L-alanine + L-threonine  (cytosol)
   Genes: (g.25005.CDS.1605 or g.25005.CDS.1442) or g.25005.CDS.110 or g.25005.CDS.539 or g.25005.CDS.392 or g.25005.CDS.539

8. Hydrolysis of L-methionyl-L-alanine
   H2O + L-methionyl-L-alanine <=> L-alanine + L-methionine  (cytosol)
   Genes: (g.25005.CDS.1442 or g.25005.CDS.1605) or g.25005.CDS.110 or g.25005.CDS.539 or g.25005.CDS.392 or g.25005.CDS.539

9. Hydrolysis of Glycyl-L-methionine
   Glycyl-L-methionine + H2O <=> Glycine + L-methionine  (cytosol)
   Genes: (g.25005.CDS.1442 or g.25005.CDS.1605) or g.25005.CDS.110 or g.25005.CDS.539 or g.25005.CDS.392 or g.25005.CDS.539

10. Hydrolysis of Glycyl-L-asparagine
   Glycyl-L-asparagine + H2O <=> L-asparagine + Glycine  (cytosol)
   Genes: (g.25005.CDS.1442 or g.25005.CDS.1605) or g.25005.CDS.110 or g.25005.CDS.539 or g.25005.CDS.392 or g.25005.CDS.539

11. Hydrolysis of Glycyl-L-aspartate
   Glycyl-L-aspartate + H2O <=> L-aspartate(1-) + Glycine  (cytosol)
   Genes: (g.25005.CDS.1442 or g.25005.CDS.1605) or g.25005.CDS.110 or g.25005.CDS.539 or g.25005.CDS.392 or g.25005.CDS.539

12. Hydrolysis of Glycyl-L-glutamine
   Glycyl-L-glutamine + H2O <=> L-glutamine + Glycine  (cytosol)
   Genes: (g.25005.CDS.1605 or g.25005.CDS.1442) or g.25005.CDS.110 or g.25005.CDS.539 or g.25005.CDS.392 or g.25005.CDS.539

13. Hydrolysis of Glycyl-L-glutamate
   Glycyl-L-glutamate + H2O <=> L-glutamate(1-) + Glycine  (cytosol)
   Genes: (g.25005.CDS.1605 or g.25005.CDS.1442) or g.25005.CDS.110 or g.25005.CDS.539 or g.25005.CDS.392 or g.25005.CDS.539

14. Hydrolysis of Glycylleucine, EC 3.4.11.2
   Glycylleucine + H2O <=> Glycine + L-leucine  (cytosol)
   Genes: (g.25005.CDS.1442 or g.25005.CDS.1605) or g.25005.CDS.110 or g.25005.CDS.539 or g.25005.CDS.392 or g.25005.CDS.539

15. Hydrolysis of Glycylphenylalanine, EC 3.4.11.2, 3.4.13
   Glycylphenylalanine + H2O <=> Glycine + L-phenylalanine  (cytosol)
   Genes: (g.25005.CDS.1442 or g.25005.CDS.1605) or g.25005.CDS.110 or g.25005.CDS.539 or g.25005.CDS.392 or g.25005.CDS.539

16. Hydrolysis of Prolylglycine, EC 3.4.13.18
   Glycylproline + H2O <=> Glycine + L-proline  (cytosol)
   Genes: (g.25005.CDS.1442 or g.25005.CDS.1605) or g.25005.CDS.110 or g.25005.CDS.539 or g.25005.CDS.392 or g.25005.CDS.539

17. Hydrolysis of Glycyl-L-tyrosine
   Glycyl-L-tyrosine + H2O <=> Glycine + L-tyrosine  (cytosol)
   Genes: (g.25005.CDS.1442 or g.25005.CDS.1605) or g.25005.CDS.110 or g.25005.CDS.539 or g.25005.CDS.392 or g.25005.CDS.539

18. Gly-Cys aminopeptidase
   Gly-Cys + H2O => L-cysteine + Glycine  (cytosol)
   Genes: (g.25005.CDS.1442 or g.25005.CDS.1605) or g.25005.CDS.110 or g.25005.CDS.539 or g.25005.CDS.392 or g.25005.CDS.539